Path2Models BMID000000142539: Carbon fixation in photosynthetic organisms
Organism: Wolbachia endosymbiont of Onchocerca ochengi
17 reactions and 11 genes.
The model assigns no subsystems; reactions are grouped by the KEGG pathway of their KEGG reaction, so a group may be only a fragment of its pathway. Arrows are two-way because the pipeline did not curate directions.

1. D-fructose-1,6-bisphosphate D-glyceraldehyde-3-phosphate-lyase (glycerone-phosphate-forming), EC 4.1.2.13
   D-fructofuranose 1,6-bisphosphate(4-) <=> D-glyceraldehyde 3-phosphate + glycerone phosphate  (intracellular)
   Genes: wOo_05050
   KEGG R01068, R01070

2. D-glyceraldehyde-3-phosphate:NAD+ oxidoreductase (phosphorylating), EC 1.2.1.12, 1.2.1.13, 1.2.1.59
   H(+) + NADH(2-) + 3-phosphonato-D-glyceroyl phosphate(4-) <=> D-glyceraldehyde 3-phosphate + NAD(+) + phosphate  (intracellular)
   Genes: wOo_05840
   KEGG R01061

3. D-glyceraldehyde-3-phosphate aldose-ketose-isomerase, EC 5.3.1.1
   glycerone phosphate <=> D-glyceraldehyde 3-phosphate  (intracellular)
   Genes: wOo_04840
   KEGG R01015

4. Sedoheptulose-7-phosphate:D-glyceraldehyde-3-phosphate glycolaldehyde transferase, EC 2.2.1.1
   sedoheptulose 7-phosphate(2-) + D-glyceraldehyde 3-phosphate <=> D-xylulose 5-phosphate(2-) + D-ribose 5-phosphate  (intracellular)
   Genes: wOo_07060
   KEGG R01641

5. D-Ribulose-5-phosphate 3-epimerase, EC 5.1.3.1
   D-xylulose 5-phosphate(2-) <=> D-ribulose 5-phosphate(2-)  (intracellular)
   Genes: wOo_07810
   KEGG R01529

6. D-Fructose 6-phosphate:D-glyceraldehyde-3-phosphate glycolaldehyde transferase, EC 2.2.1.1
   D-xylulose 5-phosphate(2-) + D-erythrose 4-phosphate(2-) <=> D-glyceraldehyde 3-phosphate + beta-D-fructofuranose 6-phosphate(2-)  (intracellular)
   Genes: wOo_07060
   KEGG R01067, R01830

7. D-glyceraldehyde-3-phosphate:NADP+ oxidoreductase (phosphorylating), EC 1.2.1.13, 1.2.1.59
   H(+) + 3-phosphonato-D-glyceroyl phosphate(4-) + NADPH <=> NADP(+) + D-glyceraldehyde 3-phosphate + phosphate  (intracellular)
   Genes: wOo_05840
   KEGG R01063

8. (S)-Malate:NADP+ oxidoreductase(oxaloacetate-decarboxylating), EC 1.1.1.38, 1.1.1.39, 1.1.1.40, 4.1.1.3
   CO(2) + pyruvate + NADPH <=> NADP(+) + (S)-malate  (intracellular)
   Genes: wOo_06800
   KEGG R00216

9. (S)-malate:NAD+ oxidoreductase, EC 1.1.1.299, 1.1.1.37, 1.1.1.38
   H(+) + NADH(2-) + oxaloacetate <=> NAD(+) + (S)-malate  (intracellular)
   Genes: wOo_07720
   KEGG R00342

10. (S)-malate:NAD+ oxidoreductase (decarboxylating), EC 1.1.1.38, 1.1.1.39, 1.1.1.40, 4.1.1.3
   NAD(+) + (S)-malate <=> NADH(2-) + CO(2) + pyruvate  (intracellular)
   Genes: wOo_06800
   KEGG R00214

11. ATP:pyruvate,phosphate phosphotransferase, EC 2.7.9.1
   pyruvate + ATP + phosphate <=> H(+) + diphosphate(3-) + AMP + phosphoenolpyruvate  (intracellular)
   Genes: wOo_09800
   KEGG R00206

12. L-Alanine:2-oxoglutarate aminotransferase, EC 2.6.1.2
   pyruvate + L-glutamate <=> 2-oxoglutarate + L-alanine zwitterion  (intracellular)
   Genes: wOo_04400
   KEGG R00258

13. L-Aspartate:2-oxoglutarate aminotransferase, EC 2.6.1.1
   oxaloacetate + L-glutamate <=> 2-oxoglutarate + L-aspartate(1-)  (intracellular)
   Genes: wOo_04400
   KEGG R00355

14. (S)-malate:NADP+ oxidoreductase, EC 1.1.1.299, 1.1.1.82
   H(+) + oxaloacetate + NADPH <=> NADP(+) + (S)-malate  (intracellular)
   Genes: wOo_07720
   KEGG R00343

15. D-Fructose-1,6-bisphosphate 1-phosphohydrolase, EC 3.1.3.11
   H2O + D-fructofuranose 1,6-bisphosphate(4-) <=> beta-D-fructofuranose 6-phosphate(2-) + phosphate  (intracellular)
   Genes: wOo_09770
   KEGG R00762, R04780

16. Sedoheptulose 1,7-bisphosphate D-glyceraldehyde-3-phosphate-lyase, EC 4.1.2.-, 4.1.2.13
   D-erythrose 4-phosphate(2-) + glycerone phosphate <=> sedoheptulose 1,7-bisphosphate(4-)  (intracellular)
   Genes: wOo_05050
   KEGG R01829

17. ATP:3-phospho-D-glycerate 1-phosphotransferase, EC 2.7.2.3
   3-phosphonato-D-glyceroyl phosphate(4-) + ADP <=> 3-phospho-D-glycerate + ATP  (intracellular)
   Genes: wOo_00790
   KEGG R01512

Genes: wOo_05050, wOo_05840, wOo_04840, wOo_09770, wOo_00790, wOo_07720, wOo_07060, wOo_07810, wOo_04400, wOo_09800, wOo_06800